Cardiolipin Biosynthesis CL(i-13:0/i-16:0/i-15:0/a-13:0) (SMP0058348, PW059273)

Organism: Homo sapiens
Category: Disease

Description:
Cardiolipin (CL) is an important component of the inner mitochondrial membrane where it constitutes about 20% of the total lipid composition. It is essential for the optimal function of numerous enzymes that are involved in mitochondrial energy metabolism. (Wikipedia) Cardiolipin biosynthesis occurs mainly in the mitochondria, but there also exists an alternative synthesis route for CDP-diacylglycerol that takes place in the endoplasmic reticulum. This second route may supplement this pathway. All membrane-localized enzymes are coloured dark green in the image. First, dihydroxyacetone phosphate (or glycerone phosphate) from glycolysis is used by the cytosolic enzyme glycerol-3-phosphate dehydrogenase [NAD(+)] to synthesize sn-glycerol 3-phosphate. Second, the mitochondrial outer membrane enzyme glycerol-3-phosphate acyltransferase esterifies an acyl-group to the sn-1 position of sn-glycerol 3-phosphate to form 1-acyl-sn-glycerol 3-phosphate (lysophosphatidic acid or LPA). Third, the enzyme 1-acyl-sn-glycerol-3-phosphate acyltransferase converts LPA into phosphatidic acid (PA or 1,2-diacyl-sn-glycerol 3-phosphate) by esterifying an acyl-group to the sn-2 position of the glycerol backbone. PA is then transferred to the inner mitochondrial membrane to continue cardiolipin synthesis. Fourth, magnesium-dependent phosphatidate cytidylyltransferase catalyzes the conversion of PA into CDP-diacylglycerol. Fifth, CDP-diacylglycerol--glycerol-3-phosphate 3-phosphatidyltransferase synthesizes phosphatidylglycerophosphate (PGP). Sixth, phosphatidylglycerophosphatase and protein-tyrosine phosphatase dephosphorylates PGP to form phosphatidylglycerol (PG). Last, cardiolipin synthase catalyzes the synthesis of cardiolipin by transferring a phosphatidyl group from a second CDP-diacylglycerol to PG. It requires a divalent metal cation cofactor. Newly synthesized cardiolipins undergo remodeling, a process carried out by the enzyme tafazzin. A mutated tafazzin gene disrupts this post-synthetic remodeling and causes Barth syndrome (BTHS), an X-linked human disease (PMID: 16973164). BTHS patients seem to lack acyl specificity and consequently, many potential cardiolipin species can exist (PMID: 16226238).

Reactions and transport:
1. NADH + Dihydroxyacetone phosphate + Hydrogen Ion => NAD + Glycerol 3-phosphate; enzyme: Glycerol-3-phosphate dehydrogenase [NAD(+)], cytoplasmic (GPD1)
2. Isotridecanoyl-CoA + Glycerol 3-phosphate => Coenzyme A + LPA(i-13:0/0:0); enzyme: Glycerol-3-phosphate acyltransferase 1, mitochondrial (GPAM)
3. LPA(i-13:0/0:0) + Isohexadecanoyl-CoA => Coenzyme A + PA(i-13:0/i-16:0); enzyme: 1-acyl-sn-glycerol-3-phosphate acyltransferase epsilon (AGPAT5)
4. PA(i-13:0/i-16:0) + Cytidine triphosphate => CDP-DG(i-13:0/i-16:0) + Pyrophosphate; enzyme: Phosphatidate cytidylyltransferase 2 (CDS2); EC 2.7.7.41
5. CDP-DG(i-13:0/i-16:0) + Glycerol 3-phosphate => Cytidine monophosphate + PGP(i-13:0/i-16:0); enzyme: CDP-diacylglycerol--glycerol-3-phosphate 3-phosphatidyltransferase, mitochondrial (PGS1); EC 2.7.8.5
6. Water + PGP(i-13:0/i-16:0) => PG(i-13:0/i-16:0) + Phosphate; enzyme: Phosphatidylglycerophosphatase and protein-tyrosine phosphatase 1 (PTPMT1)
7. PG(i-13:0/i-16:0) + CDP-DG(i-15:0/a-13:0) => CL(i-13:0/i-16:0/i-15:0/a-13:0) + Cytidine monophosphate; enzyme: Cardiolipin synthase (CRLS1)

Linked pathways:
Glycolysis via Dihydroxyacetone phosphate

Proteins:
Phosphatidate cytidylyltransferase 2 (CDS2, O95674); Cardiolipin synthase (CRLS1, Q9UJA2); CDP-diacylglycerol--glycerol-3-phosphate 3-phosphatidyltransferase, mitochondrial (PGS1, Q32NB8); Glycerol-3-phosphate acyltransferase 1, mitochondrial (GPAM, Q9HCL2); Glycerol-3-phosphate dehydrogenase [NAD(+)], cytoplasmic (GPD1, P21695); Phosphatidylglycerophosphatase and protein-tyrosine phosphatase 1 (PTPMT1, Q8WUK0); 1-acyl-sn-glycerol-3-phosphate acyltransferase epsilon (AGPAT5, Q9NUQ2)

Metabolites:
CDP-DG(i-13:0/i-16:0); CDP-DG(i-15:0/a-13:0); CL(i-13:0/i-16:0/i-15:0/a-13:0); Coenzyme A; Cytidine monophosphate; Cytidine triphosphate; Dihydroxyacetone phosphate; Glycerol 3-phosphate; Hydrogen Ion; Isohexadecanoyl-CoA; Isotridecanoyl-CoA; LPA(i-13:0/0:0); NAD; NADH; PA(i-13:0/i-16:0); PG(i-13:0/i-16:0); PGP(i-13:0/i-16:0); Phosphate; Pyrophosphate; Water

References:
PMID 16678169, PMID 21173190, PMID 22409430, PMID 18238778, PMID 16460752, PMID 24549054, PMID 7772607, PMID 14702039, PMID 17974005